TETRAHYDROBIOPTERIN METABOLISM in an organism or community that the file does not name
Subsystem of Skeletal Muscle ['T1(81429)'] (ACabbia/tissueModels-distance), a genome-scale metabolic model of an organism or community that the file does not name. It holds 5 reactions and 5 genes.
The model file names no subsystems; reactions are grouped by the subsystem or pathway that their identifiers have in BiGG, VMH, KEGG or MetaCyc, so a group may be only a fragment of its pathway.

1. RE0830 (RE0830N)
   4a-hydroxytetrahydrobiopterin <-> 7,8-dihydrobiopterin + H2O  (nucleus)
   Genes: HGNC:24474 or HGNC:8646

2. RE2660 (RE2660N)
   O2-4a-cyclic-tetrahydrobiopterin <-> 7,8-dihydrobiopterin  (nucleus)
   Genes: HGNC:24474 or HGNC:8646

3. RE1709 (RE1709N)
   4a-hydroxytetrahydrobiopterin <-> O2-4a-cyclic-tetrahydrobiopterin + H2O  (nucleus)
   Genes: HGNC:24474 or HGNC:8646

4. NADPH:6,7-dihydropteridine oxidoreductase Folate biosynthesis EC:1.5.1.34 (r0398)
   6,7-dihydrobiopterin + H+ + NADPH(4-) -> NADP(3-) + 5,6,7,8-tetrahydrobiopterin  (cytoplasm)
   Genes: HGNC:9752

5. L-Tryptophan,tetrahydrobiopterin:oxygen oxidoreductase (5-hydroxylating) Tryptophan metabolism EC:1.14.16.4 (r0403)
   dioxygen + 5,6,7,8-tetrahydrobiopterin + L-tryptophan <-> 5-hydroxy-L-tryptophan + 6,7-dihydrobiopterin + H2O  (cytoplasm)
   Genes: HGNC:12008 or HGNC:20692

Genes: HGNC:9752, HGNC:12008, HGNC:20692, HGNC:24474, HGNC:8646